Caprolactam degradation - Burkholderia mallei 2002734299
KEGG pathway bmab00930
Organism: Burkholderia mallei 2002734299 (Prokaryotes > Bacteria > Betaproteobacteria > Burkholderia)
Derived from the reference map by orthology, which does not show that the pathway is active here.
Class: Metabolism > Xenobiotics biodegradation and metabolism

Reactions
epsilon-Caprolactone => 6-Hydroxyhexanoic acid. epsilon-Caprolactone + H2O <=> 6-Hydroxyhexanoic acid (R03751, EC 3.1.1.17, 3.1.1.83). Catalysed by gluconolactonase: BM45_4397; epsilon-lactone hydrolase: BM45_498.
5-Carboxy-2-pentenoyl-CoA => (3S)-3-Hydroxyadipyl-CoA. 5-Carboxy-2-pentenoyl-CoA + H2O <=> (3S)-3-Hydroxyadipyl-CoA (R06942, EC 4.2.1.17). Catalysed by enoyl-CoA hydratase: BM45_4862; 3-hydroxyacyl-CoA dehydrogenase / enoyl-CoA hydratase / 3-hydroxybutyryl-CoA epimerase: BM45_54.
(3S)-3-Hydroxyadipyl-CoA => 3-Oxoadipyl-CoA. (3S)-3-Hydroxyadipyl-CoA + NAD+ <=> 3-Oxoadipyl-CoA + NADH + H+ (R06941, EC 1.1.1.35). Catalysed by 3-hydroxyacyl-CoA dehydrogenase / enoyl-CoA hydratase / 3-hydroxybutyryl-CoA epimerase: BM45_54.
Cyclohexyl isocyanide => N-Cyclohexylformamide. N-Cyclohexylformamide <=> Cyclohexyl isocyanide + H2O (R05771, EC 4.2.1.103). Catalysed by cyclohexyl-isocyanide hydratase: BM45_4285.
Cyclohexane => Cyclohexanol. Cyclohexane + Oxygen + NADH + H+ <=> Cyclohexanol + NAD+ + H2O (R06945, EC 1.14.15.3). Catalysed by alkane 1-monooxygenase: BM45_1057.
